blankName (saracardoso/Metabolic_Models): Transport reactions (part 4 of 21)
Organism: Homo sapiens
4034 reactions and 586 genes.

reaction | equation | compartment | EC | gene rule | PMID
MAR06193 | glutathionyl-leukotriene C4 [cytosol] + HCO3- [cytosol] + prostaglandin E3 [extracellular] -> glutathionyl-leukotriene C4 [extracellular] + HCO3- [extracellular] + prostaglandin E3 [cytosol] | several | - | SLCO1B1 | 14579113, 11076396 Closed in the default model.
MAR06269 | prostaglandin E3 [cytosol] -> prostaglandin E3 [extracellular] | several | - | - | 12883891, 12856180, 11023036, 1554704, 18021224, 4553030, 793184, 8725559, 8781017, 12739169 Closed in the default model.
MAR06194 | HCO3- [cytosol] + prostaglandin E3 [extracellular] + S-glutathionyl-2-4-dinitrobenzene [cytosol] -> HCO3- [extracellular] + prostaglandin E3 [cytosol] + S-glutathionyl-2-4-dinitrobenzene [extracellular] | several | - | SLCO1B1 | 14579113, 11076396 Closed in the default model.
Transport of Prostaglandin E3, Intracellular | prostaglandin E3 [nucleus] <-> prostaglandin E3 [cytosol] | several | - | - | -
MAR06195 | HCO3- [cytosol] + prostaglandin E3 [extracellular] + S-glutathionyl-ethacrynic acid [cytosol] -> HCO3- [extracellular] + prostaglandin E3 [cytosol] + S-glutathionyl-ethacrynic acid [extracellular] | several | - | SLCO1B1 | 14579113, 11076396 Closed in the default model.
MAR06234 | GSH [cytosol] + HCO3- [cytosol] + prostaglandin E3 [extracellular] -> GSH [extracellular] + HCO3- [extracellular] + prostaglandin E3 [cytosol] | several | - | SLCO2A1 | 11076394, 11076396, 14579113 Closed in the default model.
MAR05446 | ATP [cytosol] + H2O [cytosol] + urate [cytosol] -> ADP [cytosol] + H+ [cytosol] + Pi [cytosol] + urate [extracellular] | several | - | ABCC4 | 16586096 Closed in the default model.
MAR09198 | urate [extracellular] -> urate [cytosol] | several | - | SLC2A9 | - Closed in the default model.
MAR06053 | (R)-3-hydroxybutanoate [cytosol] + retinoate [extracellular] -> (R)-3-hydroxybutanoate [extracellular] + retinoate [cytosol] | several | - | SLC16A8 or SLC16A6 or SLC16A7 or SLC16A3 or SLC16A1 or SLC16A4 or SLC16A5 | 12739169 Closed in the default model.
MAR06168 | HCO3- [cytosol] + prostaglandin A2 [extracellular] + S-glutathionyl-ethacrynic acid [cytosol] -> HCO3- [extracellular] + prostaglandin A2 [cytosol] + S-glutathionyl-ethacrynic acid [extracellular] | several | - | SLCO1B1 | 14579113, 11076396 Closed in the default model.
MAR06225 | GSH [cytosol] + HCO3- [cytosol] + prostaglandin A2 [extracellular] -> GSH [extracellular] + HCO3- [extracellular] + prostaglandin A2 [cytosol] | several | - | SLCO2A1 | 11076394, 11076396, 14579113 Closed in the default model.
MAR06169 | glutathionyl-leukotriene C4 [cytosol] + HCO3- [cytosol] + prostaglandin B1 [extracellular] -> glutathionyl-leukotriene C4 [extracellular] + HCO3- [extracellular] + prostaglandin B1 [cytosol] | several | - | SLCO1B1 | 14579113, 11076396 Closed in the default model.
MAR06261 | prostaglandin B1 [cytosol] -> prostaglandin B1 [extracellular] | several | - | SLC22A10 | 12883891, 12856180, 11023036, 1554704, 18021224, 4553030, 793184, 8725559, 8781017, 12739169 Closed in the default model.
MAR06170 | HCO3- [cytosol] + prostaglandin B1 [extracellular] + S-glutathionyl-2-4-dinitrobenzene [cytosol] -> HCO3- [extracellular] + prostaglandin B1 [cytosol] + S-glutathionyl-2-4-dinitrobenzene [extracellular] | several | - | SLCO1B1 | 14579113, 11076396 Closed in the default model.
MAR06171 | HCO3- [cytosol] + prostaglandin B1 [extracellular] + S-glutathionyl-ethacrynic acid [cytosol] -> HCO3- [extracellular] + prostaglandin B1 [cytosol] + S-glutathionyl-ethacrynic acid [extracellular] | several | - | SLCO1B1 | 14579113, 11076396 Closed in the default model.
MAR06226 | GSH [cytosol] + HCO3- [cytosol] + prostaglandin B1 [extracellular] -> GSH [extracellular] + HCO3- [extracellular] + prostaglandin B1 [cytosol] | several | - | SLCO2A1 | 11076394, 11076396, 14579113 Closed in the default model.
MAR06172 | glutathionyl-leukotriene C4 [cytosol] + HCO3- [cytosol] + prostaglandin B2 [extracellular] -> glutathionyl-leukotriene C4 [extracellular] + HCO3- [extracellular] + prostaglandin B2 [cytosol] | several | - | SLCO1B1 | 14579113, 11076396 Closed in the default model.
MAR06262 | prostaglandin B2 [cytosol] <-> prostaglandin B2 [extracellular] | several | - | SLC22A10 | 12883891, 12856180, 11023036, 1554704, 18021224, 4553030, 793184, 8725559, 8781017, 12739169
MAR06173 | HCO3- [cytosol] + prostaglandin B2 [extracellular] + S-glutathionyl-2-4-dinitrobenzene [cytosol] -> HCO3- [extracellular] + prostaglandin B2 [cytosol] + S-glutathionyl-2-4-dinitrobenzene [extracellular] | several | - | SLCO1B1 | 14579113, 11076396 Closed in the default model.
MAR06174 | HCO3- [cytosol] + prostaglandin B2 [extracellular] + S-glutathionyl-ethacrynic acid [cytosol] -> HCO3- [extracellular] + prostaglandin B2 [cytosol] + S-glutathionyl-ethacrynic acid [extracellular] | several | - | SLCO1B1 | 14579113, 11076396 Closed in the default model.
MAR06227 | GSH [cytosol] + HCO3- [cytosol] + prostaglandin B2 [extracellular] -> GSH [extracellular] + HCO3- [extracellular] + prostaglandin B2 [cytosol] | several | - | SLCO2A1 | 11076394, 11076396, 14579113 Closed in the default model.
MAR06175 | glutathionyl-leukotriene C4 [cytosol] + HCO3- [cytosol] + prostaglandin C1 [extracellular] -> glutathionyl-leukotriene C4 [extracellular] + HCO3- [extracellular] + prostaglandin C1 [cytosol] | several | - | SLCO1B1 | 14579113, 11076396 Closed in the default model.
MAR06263 | prostaglandin C1 [cytosol] -> prostaglandin C1 [extracellular] | several | - | SLC22A10 | 12883891, 12856180, 11023036, 1554704, 18021224, 4553030, 793184, 8725559, 8781017, 12739169 Closed in the default model.
MAR06176 | HCO3- [cytosol] + prostaglandin C1 [extracellular] + S-glutathionyl-2-4-dinitrobenzene [cytosol] -> HCO3- [extracellular] + prostaglandin C1 [cytosol] + S-glutathionyl-2-4-dinitrobenzene [extracellular] | several | - | SLCO1B1 | 14579113, 11076396 Closed in the default model.
MAR06177 | HCO3- [cytosol] + prostaglandin C1 [extracellular] + S-glutathionyl-ethacrynic acid [cytosol] -> HCO3- [extracellular] + prostaglandin C1 [cytosol] + S-glutathionyl-ethacrynic acid [extracellular] | several | - | SLCO1B1 | 14579113, 11076396 Closed in the default model.
MAR06228 | GSH [cytosol] + HCO3- [cytosol] + prostaglandin C1 [extracellular] -> GSH [extracellular] + HCO3- [extracellular] + prostaglandin C1 [cytosol] | several | - | SLCO2A1 | 11076394, 11076396, 14579113 Closed in the default model.
MAR06178 | glutathionyl-leukotriene C4 [cytosol] + HCO3- [cytosol] + prostaglandin C2 [extracellular] -> glutathionyl-leukotriene C4 [extracellular] + HCO3- [extracellular] + prostaglandin C2 [cytosol] | several | - | SLCO1B1 | 14579113, 11076396 Closed in the default model.
MAR06264 | prostaglandin C2 [cytosol] -> prostaglandin C2 [extracellular] | several | - | SLC22A10 | 12883891, 12856180, 11023036, 1554704, 18021224, 4553030, 793184, 8725559, 8781017, 12739169 Closed in the default model.
MAR06179 | HCO3- [cytosol] + prostaglandin C2 [extracellular] + S-glutathionyl-2-4-dinitrobenzene [cytosol] -> HCO3- [extracellular] + prostaglandin C2 [cytosol] + S-glutathionyl-2-4-dinitrobenzene [extracellular] | several | - | SLCO1B1 | 14579113, 11076396 Closed in the default model.
MAR06180 | HCO3- [cytosol] + prostaglandin C2 [extracellular] + S-glutathionyl-ethacrynic acid [cytosol] -> HCO3- [extracellular] + prostaglandin C2 [cytosol] + S-glutathionyl-ethacrynic acid [extracellular] | several | - | SLCO1B1 | 14579113, 11076396 Closed in the default model.
MAR06229 | GSH [cytosol] + HCO3- [cytosol] + prostaglandin C2 [extracellular] -> GSH [extracellular] + HCO3- [extracellular] + prostaglandin C2 [cytosol] | several | - | SLCO2A1 | 11076394, 11076396, 14579113 Closed in the default model.
MAR06181 | glutathionyl-leukotriene C4 [cytosol] + HCO3- [cytosol] + prostaglandin D1 [extracellular] -> glutathionyl-leukotriene C4 [extracellular] + HCO3- [extracellular] + prostaglandin D1 [cytosol] | several | - | SLCO1B1 | 14579113, 11076396 Closed in the default model.
MAR06265 | prostaglandin D1 [cytosol] -> prostaglandin D1 [extracellular] | several | - | SLC22A10 | 12883891, 12856180, 11023036, 1554704, 18021224, 4553030, 793184, 8725559, 8781017, 12739169 Closed in the default model.
MAR06182 | HCO3- [cytosol] + prostaglandin D1 [extracellular] + S-glutathionyl-2-4-dinitrobenzene [cytosol] -> HCO3- [extracellular] + prostaglandin D1 [cytosol] + S-glutathionyl-2-4-dinitrobenzene [extracellular] | several | - | SLCO1B1 | 14579113, 11076396 Closed in the default model.
MAR06183 | HCO3- [cytosol] + prostaglandin D1 [extracellular] + S-glutathionyl-ethacrynic acid [cytosol] -> HCO3- [extracellular] + prostaglandin D1 [cytosol] + S-glutathionyl-ethacrynic acid [extracellular] | several | - | SLCO1B1 | 14579113, 11076396 Closed in the default model.
MAR06230 | GSH [cytosol] + HCO3- [cytosol] + prostaglandin D1 [extracellular] -> GSH [extracellular] + HCO3- [extracellular] + prostaglandin D1 [cytosol] | several | - | SLCO2A1 | 11076394, 11076396, 14579113 Closed in the default model.
MAR06184 | glutathionyl-leukotriene C4 [cytosol] + HCO3- [cytosol] + prostaglandin D2 [extracellular] -> glutathionyl-leukotriene C4 [extracellular] + HCO3- [extracellular] + prostaglandin D2 [cytosol] | several | - | SLCO1B1 | 14579113, 11076396 Closed in the default model.
MAR01331 | prostaglandin D2 [cytosol] <-> prostaglandin D2 [endoplasmic reticulum] | several | - | - | -
MAR06187 | glutathionyl-leukotriene C4 [cytosol] + HCO3- [cytosol] + prostaglandin D3 [extracellular] -> glutathionyl-leukotriene C4 [extracellular] + HCO3- [extracellular] + prostaglandin D3 [cytosol] | several | - | SLCO1B1 | 14579113, 11076396 Closed in the default model.
MAR06267 | prostaglandin D3 [cytosol] -> prostaglandin D3 [extracellular] | several | - | SLC22A10 | 12883891, 12856180, 11023036, 1554704, 18021224, 4553030, 793184, 8725559, 8781017, 12739169 Closed in the default model.
MAR06188 | HCO3- [cytosol] + prostaglandin D3 [extracellular] + S-glutathionyl-2-4-dinitrobenzene [cytosol] -> HCO3- [extracellular] + prostaglandin D3 [cytosol] + S-glutathionyl-2-4-dinitrobenzene [extracellular] | several | - | SLCO1B1 | 14579113, 11076396 Closed in the default model.
MAR06189 | HCO3- [cytosol] + prostaglandin D3 [extracellular] + S-glutathionyl-ethacrynic acid [cytosol] -> HCO3- [extracellular] + prostaglandin D3 [cytosol] + S-glutathionyl-ethacrynic acid [extracellular] | several | - | SLCO1B1 | 14579113, 11076396 Closed in the default model.
MAR06232 | GSH [cytosol] + HCO3- [cytosol] + prostaglandin D3 [extracellular] -> GSH [extracellular] + HCO3- [extracellular] + prostaglandin D3 [cytosol] | several | - | SLCO2A1 | 11076394, 11076396, 14579113 Closed in the default model.
MAR06190 | glutathionyl-leukotriene C4 [cytosol] + HCO3- [cytosol] + prostaglandin E1 [extracellular] -> glutathionyl-leukotriene C4 [extracellular] + HCO3- [extracellular] + prostaglandin E1 [cytosol] | several | - | SLCO1B1 | 14579113, 11076396 Closed in the default model.
MAR08934 | ATP [cytosol] + H2O [cytosol] + prostaglandin E1 [cytosol] -> ADP [cytosol] + H+ [cytosol] + Pi [cytosol] + prostaglandin E1 [extracellular] | several | - | ABCC4 | - Closed in the default model.
MAR06191 | HCO3- [cytosol] + prostaglandin E1 [extracellular] + S-glutathionyl-2-4-dinitrobenzene [cytosol] -> HCO3- [extracellular] + prostaglandin E1 [cytosol] + S-glutathionyl-2-4-dinitrobenzene [extracellular] | several | - | SLCO1B1 | 14579113, 11076396 Closed in the default model.
MAR06192 | HCO3- [cytosol] + prostaglandin E1 [extracellular] + S-glutathionyl-ethacrynic acid [cytosol] -> HCO3- [extracellular] + prostaglandin E1 [cytosol] + S-glutathionyl-ethacrynic acid [extracellular] | several | - | SLCO1B1 | 14579113, 11076396 Closed in the default model.
MAR06233 | GSH [cytosol] + HCO3- [cytosol] + prostaglandin E1 [extracellular] -> GSH [extracellular] + HCO3- [extracellular] + prostaglandin E1 [cytosol] | several | - | SLCO2A1 | 11076394, 11076396, 14579113 Closed in the default model.
MAR06268 | prostaglandin E1 [extracellular] -> prostaglandin E1 [cytosol] | several | - | SLCO2A1 or SLCO3A1 | 12883891, 12856180, 11023036, 1554704, 18021224, 4553030, 793184, 8725559, 8781017, 12739169
MAR08933 | HCO3- [cytosol] + prostaglandin E1 [extracellular] -> HCO3- [extracellular] + prostaglandin E1 [cytosol] | several | - | SLCO2A1 | - Closed in the default model.
MAR06196 | glutathionyl-leukotriene C4 [cytosol] + HCO3- [cytosol] + prostaglandin F1alpha [extracellular] -> glutathionyl-leukotriene C4 [extracellular] + HCO3- [extracellular] + prostaglandin F1alpha [cytosol] | several | - | SLCO1B1 | 14579113, 11076396 Closed in the default model.
MAR06270 | prostaglandin F1alpha [cytosol] <-> prostaglandin F1alpha [extracellular] | several | - | SLC22A10 | 12883891, 12856180, 11023036, 1554704, 18021224, 4553030, 793184, 8725559, 8781017, 12739169
MAR06197 | HCO3- [cytosol] + prostaglandin F1alpha [extracellular] + S-glutathionyl-2-4-dinitrobenzene [cytosol] -> HCO3- [extracellular] + prostaglandin F1alpha [cytosol] + S-glutathionyl-2-4-dinitrobenzene [extracellular] | several | - | SLCO1B1 | 14579113, 11076396 Closed in the default model.
MAR06198 | HCO3- [cytosol] + prostaglandin F1alpha [extracellular] + S-glutathionyl-ethacrynic acid [cytosol] -> HCO3- [extracellular] + prostaglandin F1alpha [cytosol] + S-glutathionyl-ethacrynic acid [extracellular] | several | - | SLCO1B1 | 14579113, 11076396 Closed in the default model.
MAR06235 | GSH [cytosol] + HCO3- [cytosol] + prostaglandin F1alpha [extracellular] -> GSH [extracellular] + HCO3- [extracellular] + prostaglandin F1alpha [cytosol] | several | - | SLCO2A1 | 11076394, 11076396, 14579113 Closed in the default model.
MAR06199 | glutathionyl-leukotriene C4 [cytosol] + HCO3- [cytosol] + prostaglandin F2alpha [extracellular] -> glutathionyl-leukotriene C4 [extracellular] + HCO3- [extracellular] + prostaglandin F2alpha [cytosol] | several | - | SLCO1B1 | 14579113, 11076396 Closed in the default model.
MAR06202 | glutathionyl-leukotriene C4 [cytosol] + HCO3- [cytosol] + prostaglandin F2beta [extracellular] -> glutathionyl-leukotriene C4 [extracellular] + HCO3- [extracellular] + prostaglandin F2beta [cytosol] | several | - | SLCO1B1 | 14579113, 11076396 Closed in the default model.
MAR06271 | prostaglandin F2beta [cytosol] -> prostaglandin F2beta [extracellular] | several | - | SLC22A10 | 12883891, 12856180, 11023036, 1554704, 18021224, 4553030, 793184, 8725559, 8781017, 12739169 Closed in the default model.
MAR06203 | HCO3- [cytosol] + prostaglandin F2beta [extracellular] + S-glutathionyl-2-4-dinitrobenzene [cytosol] -> HCO3- [extracellular] + prostaglandin F2beta [cytosol] + S-glutathionyl-2-4-dinitrobenzene [extracellular] | several | - | SLCO1B1 | 14579113, 11076396 Closed in the default model.
MAR06204 | HCO3- [cytosol] + prostaglandin F2beta [extracellular] + S-glutathionyl-ethacrynic acid [cytosol] -> HCO3- [extracellular] + prostaglandin F2beta [cytosol] + S-glutathionyl-ethacrynic acid [extracellular] | several | - | SLCO1B1 | 14579113, 11076396 Closed in the default model.
MAR06237 | GSH [cytosol] + HCO3- [cytosol] + prostaglandin F2beta [extracellular] -> GSH [extracellular] + HCO3- [extracellular] + prostaglandin F2beta [cytosol] | several | - | SLCO2A1 | 11076394, 11076396, 14579113 Closed in the default model.
MAR06205 | glutathionyl-leukotriene C4 [cytosol] + HCO3- [cytosol] + prostaglandin G2 [extracellular] -> glutathionyl-leukotriene C4 [extracellular] + HCO3- [extracellular] + prostaglandin G2 [cytosol] | several | - | SLCO1B1 | 14579113, 11076396 Closed in the default model.
MAR06272 | prostaglandin G2 [cytosol] -> prostaglandin G2 [extracellular] | several | - | SLC22A10 | 12883891, 12856180, 11023036, 1554704, 18021224, 4553030, 793184, 8725559, 8781017, 12739169 Closed in the default model.
MAR06206 | HCO3- [cytosol] + prostaglandin G2 [extracellular] + S-glutathionyl-2-4-dinitrobenzene [cytosol] -> HCO3- [extracellular] + prostaglandin G2 [cytosol] + S-glutathionyl-2-4-dinitrobenzene [extracellular] | several | - | SLCO1B1 | 14579113, 11076396 Closed in the default model.
MAR01306 | prostaglandin G2 [cytosol] -> prostaglandin G2 [endoplasmic reticulum] | several | - | - | - Closed in the default model.
MAR06207 | HCO3- [cytosol] + prostaglandin G2 [extracellular] + S-glutathionyl-ethacrynic acid [cytosol] -> HCO3- [extracellular] + prostaglandin G2 [cytosol] + S-glutathionyl-ethacrynic acid [extracellular] | several | - | SLCO1B1 | 14579113, 11076396 Closed in the default model.
MAR06238 | GSH [cytosol] + HCO3- [cytosol] + prostaglandin G2 [extracellular] -> GSH [extracellular] + HCO3- [extracellular] + prostaglandin G2 [cytosol] | several | - | SLCO2A1 | 11076394, 11076396, 14579113 Closed in the default model.
MAR06208 | glutathionyl-leukotriene C4 [cytosol] + HCO3- [cytosol] + prostaglandin H2 [extracellular] -> glutathionyl-leukotriene C4 [extracellular] + HCO3- [extracellular] + prostaglandin H2 [cytosol] | several | - | SLCO1B1 | 14579113, 11076396 Closed in the default model.
MAR06273 | prostaglandin H2 [cytosol] -> prostaglandin H2 [extracellular] | several | - | SLC22A10 | 12883891, 12856180, 11023036, 1554704, 18021224, 4553030, 793184, 8725559, 8781017, 12739169 Closed in the default model.
MAR06209 | HCO3- [cytosol] + prostaglandin H2 [extracellular] + S-glutathionyl-2-4-dinitrobenzene [cytosol] -> HCO3- [extracellular] + prostaglandin H2 [cytosol] + S-glutathionyl-2-4-dinitrobenzene [extracellular] | several | - | SLCO1B1 | 14579113, 11076396 Closed in the default model.
MAR01311 | prostaglandin H2 [cytosol] <-> prostaglandin H2 [endoplasmic reticulum] | several | - | - | -
MAR06210 | HCO3- [cytosol] + prostaglandin H2 [extracellular] + S-glutathionyl-ethacrynic acid [cytosol] -> HCO3- [extracellular] + prostaglandin H2 [cytosol] + S-glutathionyl-ethacrynic acid [extracellular] | several | - | SLCO1B1 | 14579113, 11076396 Closed in the default model.
MAR06239 | GSH [cytosol] + HCO3- [cytosol] + prostaglandin H2 [extracellular] -> GSH [extracellular] + HCO3- [extracellular] + prostaglandin H2 [cytosol] | several | - | SLCO2A1 | 11076394, 11076396, 14579113 Closed in the default model.
MAR08936 | HCO3- [cytosol] + prostaglandin H2 [extracellular] -> HCO3- [extracellular] + prostaglandin H2 [cytosol] | several | - | SLCO2A1 | - Closed in the default model.
MAR06211 | glutathionyl-leukotriene C4 [cytosol] + HCO3- [cytosol] + prostaglandin I2 [extracellular] -> glutathionyl-leukotriene C4 [extracellular] + HCO3- [extracellular] + prostaglandin I2 [cytosol] | several | - | SLCO1B1 | 14579113, 11076396 Closed in the default model.
MAR06274 | prostaglandin I2 [cytosol] -> prostaglandin I2 [extracellular] | several | - | SLC22A10 | 12883891, 12856180, 11023036, 1554704, 18021224, 4553030, 793184, 8725559, 8781017, 12739169 Closed in the default model.
MAR06212 | HCO3- [cytosol] + prostaglandin I2 [extracellular] + S-glutathionyl-2-4-dinitrobenzene [cytosol] -> HCO3- [extracellular] + prostaglandin I2 [cytosol] + S-glutathionyl-2-4-dinitrobenzene [extracellular] | several | - | SLCO1B1 | 14579113, 11076396 Closed in the default model.
MAR01309 | prostaglandin I2 [cytosol] -> prostaglandin I2 [endoplasmic reticulum] | several | - | - | - Closed in the default model.
Formation of Prostaglandin I2 | prostaglandin I2 -> 15-Keto-Prostaglandin F2A | cytosol | - | - | 21962087 Closed in the default model.
MAR06213 | HCO3- [cytosol] + prostaglandin I2 [extracellular] + S-glutathionyl-ethacrynic acid [cytosol] -> HCO3- [extracellular] + prostaglandin I2 [cytosol] + S-glutathionyl-ethacrynic acid [extracellular] | several | - | SLCO1B1 | 14579113, 11076396 Closed in the default model.
MAR06240 | GSH [cytosol] + HCO3- [cytosol] + prostaglandin I2 [extracellular] -> GSH [extracellular] + HCO3- [extracellular] + prostaglandin I2 [cytosol] | several | - | SLCO2A1 | 11076394, 11076396, 14579113 Closed in the default model.
MAR08937 | HCO3- [cytosol] + prostaglandin I2 [extracellular] -> HCO3- [extracellular] + prostaglandin I2 [cytosol] | several | - | - | - Closed in the default model.
Resistance-Nodulation-Cell Division (Rnd) Tcdb:2.A.60.1.14 | glutathionyl-leukotriene C4 [cytosol] + HCO3- [cytosol] + Chenodeoxycholate [extracellular] -> glutathionyl-leukotriene C4 [extracellular] + HCO3- [extracellular] + Chenodeoxycholate [cytosol] | several | - | SLCO1A2 | 11076394, 11076396, 14579113 Closed in the default model.
ATP-Binding Cassette (ABC) Tcdb:3.A.1.208.2 | ATP [cytosol] + H2O [cytosol] + Chenodeoxycholate [cytosol] -> ADP [cytosol] + H+ [cytosol] + Pi [cytosol] + Chenodeoxycholate [extracellular] | several | - | ABCC2 | 14716480, 15209530, 15297262 Closed in the default model.
Glycoside-Pentoside-Hexuronide (Gph):Cation Symporter Tcdb:2.A.28.1.1 | 2 Na+ [extracellular] + Chenodeoxycholate [extracellular] -> 2 Na+ [cytosol] + Chenodeoxycholate [cytosol] | several | - | SLC10A1 | 11076396, 11819755, 17404808, 6384004 Closed in the default model.
Facilitated Diffusion | Chenodeoxycholate [cytosol] -> Chenodeoxycholate [endoplasmic reticulum] | several | - | - | 15975683 Closed in the default model.
Formation of Sulfochenodeoxycholate | PAPS + Chenodeoxycholate -> H+ + PAP + sulfochenodeoxycholate | cytosol | - | SULT2A1 | 19131563, 16949895 Closed in the default model.
Resistance-Nodulation-Cell Division (Rnd) Tcdb:2.A.60.1.14 | HCO3- [cytosol] + S-glutathionyl-2-4-dinitrobenzene [cytosol] + Chenodeoxycholate [extracellular] -> HCO3- [extracellular] + S-glutathionyl-2-4-dinitrobenzene [extracellular] + Chenodeoxycholate [cytosol] | several | - | SLCO1A2 | 11076394, 11076396, 14579113
Resistance-Nodulation-Cell Division (Rnd) Tcdb:2.A.60.1.14 | HCO3- [cytosol] + S-glutathionyl-ethacrynic acid [cytosol] + Chenodeoxycholate [extracellular] -> HCO3- [extracellular] + S-glutathionyl-ethacrynic acid [extracellular] + Chenodeoxycholate [cytosol] | several | - | SLCO1A2 | 11076394, 11076396, 14579113 Closed in the default model.
Resistance-Nodulation-Cell Division (Rnd) Tcdb:2.A.60.1.5 | glutathionyl-leukotriene C4 [cytosol] + HCO3- [cytosol] + 10-HETE [extracellular] -> 10-HETE [cytosol] + glutathionyl-leukotriene C4 [extracellular] + HCO3- [extracellular] | several | - | SLCO1B1 | 11076396, 14579113 Closed in the default model.
Transport of W-Hydroxyl Arachidonic Acid, Active Transport | 10-HETE [cytosol] + ATP [cytosol] + H2O [cytosol] -> ADP [cytosol] + H+ [cytosol] + Pi [cytosol] + 10-HETE [extracellular] | several | - | - | 24653705, 9831619, 5555776, 23104810 Closed in the default model.
Resistance-Nodulation-Cell Division (Rnd) Tcdb:2.A.60.1.5 | HCO3- [cytosol] + S-glutathionyl-2-4-dinitrobenzene [cytosol] + 10-HETE [extracellular] -> 10-HETE [cytosol] + HCO3- [extracellular] + S-glutathionyl-2-4-dinitrobenzene [extracellular] | several | - | SLCO1B1 | 11076396, 14579113 Closed in the default model.
Transport of W-Hydroxyl Arachidonic Acid, Diffusion | 10-HETE [cytosol] <-> 10-HETE [extracellular] | several | - | - | -
Resistance-Nodulation-Cell Division (Rnd) Tcdb:2.A.60.1.5 | HCO3- [cytosol] + S-glutathionyl-ethacrynic acid [cytosol] + 10-HETE [extracellular] -> 10-HETE [cytosol] + HCO3- [extracellular] + S-glutathionyl-ethacrynic acid [extracellular] | several | - | SLCO1B1 | 11076396, 14579113 Closed in the default model.
Resistance-Nodulation-Cell Division (Rnd) Tcdb:2.A.60.1.2 | GSH [cytosol] + HCO3- [cytosol] + 10-HETE [extracellular] -> 10-HETE [cytosol] + GSH [extracellular] + HCO3- [extracellular] | several | - | SLCO2A1 | 11076394, 11076396, 14579113 Closed in the default model.
Organic Anion Transporter 5 Utilized Transport | 10-HETE [extracellular] -> 10-HETE [cytosol] | several | - | SLC22A10 | 11023036, 12739169, 12856180, 12883891, 1554704, 18021224, 4553030, 793184, 8725559, 8781017 Closed in the default model.
MAR06251 | LTD4 [cytosol] -> LTD4 [extracellular] | several | - | - | 12883891, 12856180, 11023036, 1554704, 18021224, 4553030, 793184, 8725559, 8781017, 12739169 Closed in the default model.
MAR06140 | HCO3- [cytosol] + LTD4 [extracellular] + S-glutathionyl-2-4-dinitrobenzene [cytosol] -> HCO3- [extracellular] + LTD4 [cytosol] + S-glutathionyl-2-4-dinitrobenzene [extracellular] | several | - | SLCO1B1 | 14579113, 11076396 Closed in the default model.
MAR08553 | LTD4 [cytosol] <-> LTD4 [endoplasmic reticulum] | several | - | - | -
MAR06141 | HCO3- [cytosol] + LTD4 [extracellular] + S-glutathionyl-ethacrynic acid [cytosol] -> HCO3- [extracellular] + LTD4 [cytosol] + S-glutathionyl-ethacrynic acid [extracellular] | several | - | SLCO1B1 | 14579113, 11076396 Closed in the default model.
MAR06219 | GSH [cytosol] + HCO3- [cytosol] + LTD4 [extracellular] -> GSH [extracellular] + HCO3- [extracellular] + LTD4 [cytosol] | several | - | SLCO2A1 | 11076394, 11076396, 14579113 Closed in the default model.
MAR06135 | dehydroepiandrosterone sulfate [extracellular] + HCO3- [cytosol] + S-glutathionyl-ethacrynic acid [cytosol] -> dehydroepiandrosterone sulfate [cytosol] + HCO3- [extracellular] + S-glutathionyl-ethacrynic acid [extracellular] | several | - | SLCO1B1 | 14579113, 11076396 Closed in the default model.
MAR06249 | dehydroepiandrosterone sulfate [extracellular] -> dehydroepiandrosterone sulfate [cytosol] | several | - | ABCC11 or SLCO2B1 | 12883891, 12856180, 11023036, 1554704, 18021224, 4553030, 793184, 8725559, 8781017, 12739169 Closed in the default model.
MAR08847 | dehydroepiandrosterone sulfate [extracellular] + HCO3- [cytosol] -> dehydroepiandrosterone sulfate [cytosol] + HCO3- [extracellular] | several | - | SLCO1A2 or SLCO1B3 or SLCO1B1 or SLCO2B1 | - Closed in the default model.
MAR06331 | oxalate [cytosol] + Pi [mitochondria] -> oxalate [mitochondria] + Pi [cytosol] | several | - | SLC25A10 | 14598172, 10585886, 4424886, 4441366, 5099217, 8329439 Closed in the default model.
Mitochondrial Carrier (Mc) Tcdb:2.A.29.7.2 | isocitrate [mitochondria] + oxalate [cytosol] -> isocitrate [cytosol] + oxalate [mitochondria] | several | - | SLC25A1 | 14598172, 16919238, 17173541, 18406340, 8132483 Closed in the default model.
MAR04862 | Pi [mitochondria] + succinate [cytosol] -> Pi [cytosol] + succinate [mitochondria] | several | - | SLC25A10 | 14598172, 10585886, 4424886, 4441366, 5099217, 8329439 Closed in the default model.
MAR04854 | fumarate [cytosol] + succinate [mitochondria] -> fumarate [mitochondria] + succinate [cytosol] | several | - | SLC25A10 | 14598172, 17173541, 18406340, 10585886, 4424886, 4441366, 5099217, 8329439 Closed in the default model.
MAR04863 | succinate [cytosol] + sulfate [mitochondria] -> succinate [mitochondria] + sulfate [cytosol] | several | - | SLC25A10 | 14598172, 10585886, 4424886, 4441366, 5099217, 8329439 Closed in the default model.
MAR04864 | succinate [cytosol] + sulfite [mitochondria] -> succinate [mitochondria] + sulfite [cytosol] | several | - | SLC25A10 | 14598172, 10585886, 4424886, 4441366, 5099217, 8329439 Closed in the default model.
MAR03951 | Na+ [cytosol] + sulfite [cytosol] -> Na+ [extracellular] + sulfite [extracellular] | several | - | - | - Closed in the default model.
Transport of Methylmalonate, Antiport with Sulphite | methylmalonate [cytosol] + sulfite [extracellular] -> sulfite [cytosol] + methylmalonate [extracellular] | several | - | - | 18213522 Closed in the default model.
MAR04184 | 2 ferricytochrome C [mitochondria] + H2O [cytosol] + sulfite [cytosol] -> 2 ferrocytochrome C [mitochondria] + 2 H+ [cytosol] + sulfate [cytosol] | several | 1.8.2.1 | SUOX | 17459792 Closed in the default model.
MAR06987 | succinate [cytosol] <-> succinate [peroxisome] | several | - | - | -
Mitochondrial Carrier (Mc) Tcdb:2.A.29.7.2 | isocitrate [mitochondria] + succinate [cytosol] -> isocitrate [cytosol] + succinate [mitochondria] | several | - | SLC25A1 | 14598172, 16919238, 17173541, 18406340, 8132483 Closed in the default model.
MAR04867 | malate [cytosol] + sulfate [mitochondria] -> malate [mitochondria] + sulfate [cytosol] | several | - | SLC25A10 | 14598172, 10585886, 4424886, 4441366, 5099217, 8329439 Closed in the default model.
MAR04868 | malate [cytosol] + sulfite [mitochondria] -> malate [mitochondria] + sulfite [cytosol] | several | - | SLC25A10 | 14598172, 10585886, 4424886, 4441366, 5099217, 8329439 Closed in the default model.
MAR06522 | malate [cytosol] + thiosulfate [mitochondria] -> malate [mitochondria] + thiosulfate [cytosol] | several | - | SLC25A10 | - Closed in the default model.
Transport Reaction for Malate | malate [peroxisome] <-> malate [cytosol] | several | - | - | 17173541
Transport of L-Malate | malate [extracellular] <-> malate [cytosol] | several | - | - | -
Mitochondrial Carrier (Mc) Tcdb:2.A.29.7.2 | AKG [cytosol] + isocitrate [mitochondria] -> AKG [mitochondria] + isocitrate [cytosol] | several | - | SLC25A1 | 14598172, 16919238, 17173541, 18406340, 8132483 Closed in the default model.
MAR07797 | AKG [cytosol] -> AKG [peroxisome] | several | - | - | - Closed in the default model.
Transport of Kynurenic Acid | AKG [cytosol] + 4-hydroxy-2-quinolinecarboxylic acid [extracellular] -> 4-hydroxy-2-quinolinecarboxylic acid [cytosol] + AKG [extracellular] | several | - | SLC22A8 or SLC22A6 | - Closed in the default model.
Transport of Kynurenic Acid | 4-hydroxy-2-quinolinecarboxylic acid [extracellular] <-> 4-hydroxy-2-quinolinecarboxylic acid [cytosol] | several | - | - | -
Transport by Oat1/Oat3 into Extracellular Space | AKG [cytosol] + 5-hydroxytryptophol [extracellular] <-> 5-hydroxytryptophol [cytosol] + AKG [extracellular] | several | - | SLC22A8 or SLC22A6 | 14737013
MAR04738 | 2-aminoadipate 6-semialdehyde [cytosol] + L-2-aminoadipate [mitochondria] <-> 2-aminoadipate 6-semialdehyde [mitochondria] + L-2-aminoadipate [cytosol] | several | - | - | -
Transport of L-2-Aminoadipate | L-2-aminoadipate [extracellular] <-> L-2-aminoadipate [cytosol] | several | - | - | -
Folate Transport by OATP | folate [extracellular] + HCO3- [cytosol] -> folate [cytosol] + HCO3- [extracellular] | several | - | SLCO1A2 or SLCO1B1 | - Closed in the default model.
Transport of Trans-4-Coumarate, Extracellular | 4-coumarate [cytosol] + hydroxide [extracellular] <-> hydroxide [cytosol] + 4-coumarate [extracellular] | several | - | SLC22A11 | 21538853, 17229912
Transport by Rfc into Extracellular Space | hydroxide [cytosol] + 5,10-methylene-THF [extracellular] -> 5,10-methylene-THF [cytosol] + hydroxide [extracellular] | several | - | SLC19A1 | 12852262 Closed in the default model.
MAR03950 | 5,10-methylene-THF [cytosol] <-> 5,10-methylene-THF [mitochondria] | several | - | - | -
Transport by ABCa11 into Extracellular Space | 5,10-methylene-THF [cytosol] + ATP [cytosol] + H2O [cytosol] -> ADP [cytosol] + H+ [cytosol] + Pi [cytosol] + 5,10-methylene-THF [extracellular] | several | - | ABCB4 or ABCC2 or ABCC1 or ABCC5 or ABCG2 or ABCC11 or ABCC4 | 21568705
Transport by Pcet into Extracellular Space | H+ [extracellular] + 5,10-methylene-THF [extracellular] -> 5,10-methylene-THF [cytosol] + H+ [cytosol] | several | - | SLC46A1 | 24653705, 23609145 Closed in the default model.
Transport by Folr into Extracellular Space | 5,10-methylene-THF [extracellular] -> 5,10-methylene-THF [cytosol] | several | 3.6.3.44 | FOLR1 or FOLR3 or FOLR2 | 21568705 Closed in the default model.
MAR07685 | hydroxide [extracellular] + THF [cytosol] -> hydroxide [cytosol] + THF [extracellular] | several | - | SLC19A1 | 9602167 Closed in the default model.
Tetrahydrofolate Transport via Anion Antiport | H2O [cytosol] + THF [extracellular] <-> H2O [extracellular] + THF [cytosol] | several | - | SLC19A1 | 11375437, 14770311
MAR03952 | THF [cytosol] <-> THF [mitochondria] | several | - | - | -
MAR08134 | THF [cytosol] <-> THF [lysosome] | several | - | - | -
MAR07687 | 3 hydroxide [extracellular] + thiamin-PPP [cytosol] -> 3 hydroxide [cytosol] + thiamin-PPP [extracellular] | several | - | SLC19A1 | 9602167 Closed in the default model.
MAR06524 | chloride [extracellular] + Na+ [extracellular] -> chloride [cytosol] + Na+ [cytosol] | several | - | SLC12A3 | - Closed in the default model.
MAR06525 | chloride [extracellular] + HCO3- [cytosol] -> chloride [cytosol] + HCO3- [extracellular] | several | - | SLC4A1 or CELSR3 or SLC26A4 or SLC26A3 or SLC4A9 or SLC4A3 or SLC4A2 | - Closed in the default model.
MAR06526 | 2 chloride [extracellular] + Na+ [extracellular] + NH4+ [extracellular] -> 2 chloride [cytosol] + Na+ [cytosol] + NH4+ [cytosol] | several | - | SLC12A2 or SLC12A1 | - Closed in the default model.
MAR06527 | chloride [extracellular] + NH4+ [extracellular] -> chloride [cytosol] + NH4+ [cytosol] | several | - | SLC12A7 or SLC12A4 or SLC12A6 | - Closed in the default model.
MAR06532 | 2 chloride [extracellular] + HCO3- [cytosol] -> 2 chloride [cytosol] + HCO3- [extracellular] | several | - | SLC4A8 or SLC4A10 or SLC26A6 | - Closed in the default model.
MAR06534 | chloride [extracellular] + 2 HCO3- [cytosol] -> chloride [cytosol] + 2 HCO3- [extracellular] | several | - | SLC26A8 or SLC26A7 or SLC26A2 or SLC26A9 | - Closed in the default model.
MAR08670 | 2 chloride [extracellular] + formate [cytosol] -> 2 chloride [cytosol] + formate [extracellular] | several | - | SLC26A6 | - Closed in the default model.
MAR08671 | chloride [extracellular] + 2 iodide [cytosol] -> chloride [cytosol] + 2 iodide [extracellular] | several | - | SLC26A4 | - Closed in the default model.
MAR06989 | iodide [extracellular] + Na+ [extracellular] -> iodide [cytosol] + Na+ [cytosol] | several | - | SLC5A5 | - Closed in the default model.
MAR07739 | iodide [cytosol] -> iodide [extracellular] | several | - | SLC5A8 | - Closed in the default model.
MAR08924 | iodide [extracellular] + 2 Na+ [extracellular] -> iodide [cytosol] + 2 Na+ [cytosol] | several | - | SLC5A5 | - Closed in the default model.
MAR06990 | iodide [cytosol] <-> iodide [endoplasmic reticulum] | several | - | - | -
MAR09591 | alanine [extracellular] + chloride [extracellular] + 2 Na+ [extracellular] -> alanine [cytosol] + chloride [cytosol] + 2 Na+ [cytosol] | several | - | SLC6A9 or SLC6A14 | - Closed in the default model.
MAR05458 | alanine [cytosol] + glycine [extracellular] -> alanine [extracellular] + glycine [cytosol] | several | - | SLC7A5 or SLC7A10 or SLC3A2 | 14770309, 14770310 Closed in the default model.
MAR05077 | alanine [extracellular] -> alanine [cytosol] | several | - | (SLC7A8 and SLC3A2) or SLC7A2 or SLC7A5 or SLC36A1 or SLC7A10 or SLC7A1 or SLC43A1 or SLC7A7 or SLC7A3 or SLC43A2 | 12930836, 16288981, 911815, 10049700, 10574970, 11389679, 11557028, 11564694, 12824232, 14574404 Closed in the default model.
MAR05473 | alanine [cytosol] + glutamine [extracellular] -> alanine [extracellular] + glutamine [cytosol] | several | - | SLC7A5 or SLC7A10 or SLC3A2 | 14770309, 14770310 Closed in the default model.
MAR05305 | alanine [extracellular] + Na+ [extracellular] -> alanine [cytosol] + Na+ [cytosol] | several | - | SLC7A2 or SLC6A15 or SLC1A5 or SLC38A1 or SLC1A4 or SLC38A2 or SLC38A4 or SLC7A1 or SLC7A3 or SLC6A19 or SLC6A14 | 12845534, 10823827, 11452978, 15632147 Closed in the default model.
MAR05474 | alanine [cytosol] + serine [extracellular] -> alanine [extracellular] + serine [cytosol] | several | - | SLC7A5 | 14770309, 14770310 Closed in the default model.
MAR05307 | alanine [extracellular] + H+ [cytosol] + 2 Na+ [extracellular] -> alanine [cytosol] + H+ [extracellular] + 2 Na+ [cytosol] | several | - | SLC38A5 or SLC38A3 | - Closed in the default model.
MAR05475 | alanine [cytosol] + methionine [extracellular] -> alanine [extracellular] + methionine [cytosol] | several | - | SLC7A5 | 14770309, 14770310 Closed in the default model.
MAR05476 | alanine [cytosol] + tryptophan [extracellular] <-> alanine [extracellular] + tryptophan [cytosol] | several | - | SLC7A5 | 14770309, 14770310
MAR05483 | alanine [cytosol] + valine [extracellular] <-> alanine [extracellular] + valine [cytosol] | several | - | SLC7A5 | 14770309, 14770310
MAR05602 | alanine [extracellular] + glycine [cytosol] + Na+ [extracellular] -> alanine [cytosol] + glycine [extracellular] + Na+ [cytosol] | several | - | SLC7A6 or SLC7A5 | 14770309, 14770310 Closed in the default model.
MAR05477 | alanine [cytosol] + phenylalanine [extracellular] -> alanine [extracellular] + phenylalanine [cytosol] | several | - | SLC7A5 | 14770309, 14770310 Closed in the default model.
MAR05603 | alanine [extracellular] + glutamine [cytosol] + Na+ [extracellular] -> alanine [cytosol] + glutamine [extracellular] + Na+ [cytosol] | several | - | SLC7A6 or SLC1A5 | 14770309, 14770310 Closed in the default model.
MAR05478 | alanine [cytosol] + tyrosine [extracellular] -> alanine [extracellular] + tyrosine [cytosol] | several | - | SLC7A5 | 14770309, 14770310 Closed in the default model.
MAR05604 | alanine [extracellular] + Na+ [extracellular] + serine [cytosol] -> alanine [cytosol] + Na+ [cytosol] + serine [extracellular] | several | - | SLC7A6 or SLC1A5 or SLC1A4 | 14770309, 14770310 Closed in the default model.
MAR05479 | alanine [cytosol] + cysteine [extracellular] -> alanine [extracellular] + cysteine [cytosol] | several | - | SLC7A5 | 14770309, 14770310 Closed in the default model.